Glutathione metabolism in Streptococcus parauberis KCTC 11537
Subsystem of KBase model GCF_000213825.1, a genome-scale metabolic model of Streptococcus parauberis KCTC 11537. It holds 4 reactions and 3 genes.
The model file names no subsystems; reactions are grouped by the subsystem or pathway that their identifiers have in BiGG, VMH, KEGG or MetaCyc, so a group may be only a fragment of its pathway.

- H2O + Cys-Gly <=> Glycine + L-Cysteine in the cytosol. L-cysteinylglycine dipeptidase (EC 3.4.11.1, 3.4.11.2, 3.4.11.23), encoded by STP_RS05700.
- ATP + Glycine + gamma-Glutamylcysteine => ADP + Phosphate + GSH + H+ in the cytosol. gamma-L-Glutamyl-L-cysteine:glycine ligase (ADP-forming) (EC 6.3.2.3), encoded by STP_RS09180.
- NADP + 2 GSH <=> NADPH + H+ + Oxidized glutathione in the cytosol. glutathione:NADP+ oxidoreductase (EC 1.6.4.2, 1.8.1.7), encoded by STP_RS03065.
- ATP + L-Glutamate + L-Cysteine => ADP + Phosphate + H+ + gamma-Glutamylcysteine in the cytosol. L-Glutamate:L-cysteine gamma-ligase (ADP-forming) (EC 6.3.2.2), encoded by STP_RS09180.

Genes: STP_RS09180, STP_RS05700, STP_RS03065